One subsystem of AGORA2 Bacillus cereus BAG3X2 1, a genome-scale metabolic model of Bacillus cereus BAG3X2 1, version 2.01: 7 reactions and 5 genes.

reaction | equation | compartment | EC | gene rule | PMID
D-arabino-3-Hexulose 6-phosphate formaldehyde-lyase | formaldehyde + D-ribulose 5-phosphate(2-) ⇌ D-arabino-6-Phospho-hex-3-ulose | cytosol | 4.1.2.43 | IE3_RS26805 | -
6-phospho-3-hexuloisomerase | D-arabino-6-Phospho-hex-3-ulose ⇌ D-Fructose 6-phosphate | cytosol | 5.3.1.27 | IE3_RS26810 | -
alpha,beta-Dihydroxyethyl-TPP:formaldehyde glycolaldehydetransferase | alpha,beta-Dihydroxyethyl-ThDP + formaldehyde ⇌ glycerone + H+ + Thiamine diphosphate | cytosol | - | WP_000366441.1 | -
D-Xylulose-5-phosphate:formaldehyde glycolaldehydetransferase | formaldehyde + D-xylulose 5-phosphate(2-) ⇌ glycerone + Glyceraldehyde 3-phosphate | cytosol | - | WP_000366441.1 | -
formaldehyde dehydrogenase | hydroxymethylglutathione + NAD+ ⇌ S-formylglutathionate(1-) + H+ + NADH | cytosol | 1.1.1, 1.1.1.284 | IE3_RS26735 | -
S-(hydroxymethyl)glutathione:NADP+ oxidoreductase | S-(hydroxymethyl)glutathione(1-) + NADP+ ⇌ S-formylglutathionate(1-) + H+ + NADPH | cytosol | 1.1.1.284 | IE3_RS26735 | -
5,10-Methylenetetrahydromethanopterin: NADP+ Oxidoreductase | 5,10-Methylenetetrahydromethanopterin + NADP+ ⇌ 5,10-Methenyl-5,6,7,8-tetrahydromethanopterin + NADPH | cytosol | - | WP_000259543.1 | -

Genes: IE3_RS26810, IE3_RS26805, WP_000366441.1, IE3_RS26735, WP_000259543.1

Subsystem: Methane metabolism